GCF_000203855.3_ASM20385v3_genomic (zimmmermann-kogadeeva-group/GEMsembler): phosphatidate metabolism, as a signaling molecule
Organism: an organism or community that the file does not name
14 reactions and 1 gene.

1. ATP:1,2-diacylglycerol 3-phosphotransferase, EC 2.7.1.107
   ATP + 1,2-Diacyl-sn-glycerol ⇌ ADP + 1,2-diacyl-sn-glycerol 3-phosphate  (cytosol)
   Genes: NC_004567.2_1047411_1048292
   KEGG R02240; MetaNetX MNXR107399

2. diacylglycerol kinase (n-C12:0), EC 2.7.1.107
   ATP + 1,2-Diacyl-sn-glycerol didodecanoyl → ADP + 1,2-didodecanoyl-sn-glycerol 3-phosphate  (cytosol)
   Genes: NC_004567.2_1047411_1048292

3. diacylglycerol kinase (n-C14:0), EC 2.7.1.107
   ATP + 1,2-Diacyl-sn-glycerol ditetradecanoyl → ADP + 1,2-ditetradecanoyl-sn-glycerol 3-phosphate  (cytosol)
   Genes: NC_004567.2_1047411_1048292

4. diacylglycerol kinase (n-C14:1), EC 2.7.1.107
   ATP + 1,2-Diacyl-sn-glycerol ditetradec-7-enoyl → ADP + 1,2-ditetradec-7-enoyl-sn-glycerol 3-phosphate  (cytosol)
   Genes: NC_004567.2_1047411_1048292

5. diacylglycerol kinase (n-C16:0), EC 2.7.1.107
   ATP + 1,2-Diacyl-sn-glycerol dihexadecanoyl → ADP + 1,2-dihexadecanoyl-sn-glycerol 3-phosphate  (cytosol)
   Genes: NC_004567.2_1047411_1048292

6. diacylglycerol kinase (n-C16:1), EC 2.7.1.107
   ATP + 1,2-Diacyl-sn-glycerol dihexadec-9-enoyl → ADP + 1,2-dihexadec-9-enoyl-sn-glycerol 3-phosphate  (cytosol)
   Genes: NC_004567.2_1047411_1048292

7. diacylglycerol kinase (n-C18:0), EC 2.7.1.107
   ATP + 1,2-Diacyl-sn-glycerol dioctadecanoyl → ADP + 1,2-dioctadecanoyl-sn-glycerol 3-phosphate  (cytosol)
   Genes: NC_004567.2_1047411_1048292

8. diacylglycerol kinase (n-C18:1), EC 2.7.1.107
   ATP + 1,2-Diacyl-sn-glycerol dioctadec-11-enoyl → ADP + 1,2-dioctadec-11-enoyl-sn-glycerol 3-phosphate  (cytosol)
   Genes: NC_004567.2_1047411_1048292

9. isoheptadecanoyl-Diacylglycerol kinase, EC 2.7.1.107
   ATP + 1,2-Diisoheptadecanoyl-sn-glycerol → ADP + 1,2-diisoheptadecanoyl-sn-glycerol 3-phosphate  (cytosol)
   Genes: NC_004567.2_1047411_1048292

10. anteisoheptadecanoyl-Diacylglycerol kinase, EC 2.7.1.107
   ATP + 1,2-Dianteisoheptadecanoyl-sn-glycerol → ADP + 1,2-dianteisoheptadecanoyl-sn-glycerol 3-phosphate  (cytosol)
   Genes: NC_004567.2_1047411_1048292

11. isotetradecanoyl-Diacylglycerol kinase, EC 2.7.1.107
   ATP + 1,2-Diisotetradecanoyl-sn-glycerol → ADP + 1,2-diisotetradecanoyl-sn-glycerol 3-phosphate  (cytosol)
   Genes: NC_004567.2_1047411_1048292

12. isopentadecanoyl-Diacylglycerol kinase, EC 2.7.1.107
   ATP + 1,2-Diisopentadecanoyl-sn-glycerol → ADP + 1,2-diisopentadecanoyl-sn-glycerol 3-phosphate  (cytosol)
   Genes: NC_004567.2_1047411_1048292

13. anteisopentadecanoyl-Diacylglycerol kinase, EC 2.7.1.107
   ATP + 1,2-Dianteisopentadecanoyl-sn-glycerol → ADP + 1,2-dianteisopentadecanoyl-sn-glycerol 3-phosphate  (cytosol)
   Genes: NC_004567.2_1047411_1048292

14. isohexadecanoyl-Diacylglycerol kinase, EC 2.7.1.107
   ATP + 1,2-Diisohexadecanoyl-sn-glycerol → ADP + 1,2-diisohexadecanoyl-sn-glycerol 3-phosphate  (cytosol)
   Genes: NC_004567.2_1047411_1048292